One subsystem of blankName (saracardoso/Metabolic_Models), a genome-scale metabolic model of Homo sapiens: 106 reactions and 109 genes.

1. MAR03940, EC 1.14.16.1
   O2 + phenylalanine + tetrahydrobiopterin → dihydrobiopterin + H2O + tyrosine  (cytosol)
   Genes: PAH
   Evidence: PMID 3298976, 4074362 Closed in the default model.

2. MAR06728, EC 1.14.16.2
   O2 + tetrahydrobiopterin + tyrosine → dihydrobiopterin + H2O + L-dopa  (cytosol)
   Genes: TH Closed in the default model.

3. MAR06730, EC 2.1.1.6
   L-dopa + SAM → 3-O-methyldopa + H+ + SAH  (cytosol)
   Genes: COMT or LRRC51 or TOMT
   Evidence: PMID 12075857 Closed in the default model.

4. MAR06731, EC 4.1.1.28
   H+ + L-dopa → CO2 + dopamine  (cytosol)
   Genes: DDC

5. MAR06734
   H2O + salsolinol ⇌ acetaldehyde + dopamine  (cytosol)
   Evidence: PMID 8891913, 10556560, 8891913, 10556560, 8891913, 10556560

6. MAR06765
   3-methoxytyramine + acetaldehyde → H2O + N-methylsalsolinol  (cytosol)
   Evidence: PMID 8891913, 10556560, 8891913, 8891913, 10556560, 10556560 Closed in the default model.

7. MAR06738
   H2O + salsolinol-1-carboxylate ⇌ dopamine + pyruvate  (cytosol)
   Evidence: PMID 10556560, 10556560, 8891914, 8891914, 8891914, 10556560

8. MAR06741, EC 1.14.17.1
   ascorbate + dopamine + O2 → dehydroascorbic acid + H2O + noradrenaline  (cytosol)
   Genes: DBH

9. MAR06742
   4,6,7-trihydroxy-1,2,3,4-tetrahydroisoquinoline + H2O ⇌ formaldehyde + noradrenaline  (cytosol)
   Evidence: PMID 8891913

10. MAR06743, EC 2.1.1.28
   noradrenaline + SAM → adrenaline + H+ + SAH  (cytosol)
   Genes: PNMT

11. MAR06745, EC 1.4.3.4
   adrenaline + H2O + O2 → 3,4-dihydroxymandelaldehyde + H2O2 + methylamine  (cytosol)
   Genes: MAOB or MAOA

12. MAR06753, EC 1.2.1.5
   3,4-dihydroxymandelaldehyde + H2O + NAD+ → 3,4-dihydroxymandelate + 2 H+ + NADH  (cytosol)
   Genes: ALDH3B1 or ALDH3A1 or ALDH3B2 or ALDH1A3
   Evidence: PMID 10424772, 11958479, 3466164

13. MAR06755, EC 2.1.1.6
   3,4-dihydroxymandelate + SAM → H+ + SAH + vanillylmandelate  (cytosol)
   Genes: COMT or LRRC51 or TOMT Closed in the default model.

14. MAR06754, EC 1.2.1.5
   3,4-dihydroxymandelaldehyde + H2O + NADP+ → 3,4-dihydroxymandelate + 2 H+ + NADPH  (cytosol)
   Genes: ALDH3B1 or ALDH3A1 or ALDH3B2 or ALDH1A3
   Evidence: PMID 11790142, 12604221 Closed in the default model.

15. MAR06756, EC 1.1.1.1
   3,4-dihydroxymandelaldehyde + H+ + NADH ⇌ 3,4-dihydroxyphenylethyleneglycol + NAD+  (cytosol)
   Genes: ADHFE1 or ADH6 or ADH1A or ADH7 or ADH1B or ADH5 or ADH4 or ADH1C

16. MAR06746, EC 2.1.1.6
   adrenaline + SAM → H+ + L-metanephrine + SAH  (cytosol)
   Genes: COMT or LRRC51 or TOMT

17. MAR06747, EC 1.4.3.4
   H2O + L-metanephrine + O2 → 3-methoxy-4-hydroxyphenylglycolaldehyde + H2O2 + methylamine  (cytosol)
   Genes: MAOB or MAOA Closed in the default model.

18. MAR06748, EC 1.2.1.5
   3-methoxy-4-hydroxyphenylglycolaldehyde + H2O + NAD+ → 2 H+ + NADH + vanillylmandelate  (cytosol)
   Genes: ALDH3B1 or ALDH3A1 or ALDH3B2 or ALDH1A3
   Evidence: PMID 17379813, 18621017

19. MAR06749, EC 1.2.1.5
   3-methoxy-4-hydroxyphenylglycolaldehyde + H2O + NADP+ → 2 H+ + NADPH + vanillylmandelate  (cytosol)
   Genes: ALDH3B1 or ALDH3A1 or ALDH3B2 or ALDH1A3
   Evidence: PMID 17379813, 18621017 Closed in the default model.

20. MAR06750, EC 2.1.1.6
   noradrenaline + SAM → H+ + normetanephrine + SAH  (cytosol)
   Genes: COMT or LRRC51 or TOMT

21. MAR06751, EC 1.4.3.4
   H2O + normetanephrine + O2 → 3-methoxy-4-hydroxyphenylglycolaldehyde + H+ + H2O2 + NH3  (cytosol)
   Genes: MAOB or MAOA

22. MAR06752, EC 1.4.3.4
   H2O + noradrenaline + O2 → 3,4-dihydroxymandelaldehyde + H+ + H2O2 + NH3  (cytosol)
   Genes: MAOB or MAOA

23. MAR06758, EC 1.4.3.4, 1.4.3.6, 1.4.3.21, 1.4.3.22
   dopamine + H2O + O2 → 3,4-dihydroxyphenylacetaldehyde + H+ + H2O2 + NH3  (cytosol)
   Genes: AOC1 or MAOB or AOC3 or AOC2 or MAOA

24. MAR06760, EC 1.2.1.5
   3,4-dihydroxyphenylacetaldehyde + H2O + NAD+ → 3,4-dihydroxyphenylacetate + 2 H+ + NADH  (cytosol)
   Genes: ALDH3B1 or ALDH3A1 or ALDH3B2 or ALDH1A3

25. MAR06762, EC 2.1.1.6
   3,4-dihydroxyphenylacetate + SAM → H+ + homovanillate + SAH  (cytosol)
   Genes: COMT or LRRC51 or TOMT

26. MAR06761, EC 1.2.1.5
   3,4-dihydroxyphenylacetaldehyde + H2O + NADP+ → 3,4-dihydroxyphenylacetate + 2 H+ + NADPH  (cytosol)
   Genes: ALDH3B1 or ALDH3A1 or ALDH3B2 or ALDH1A3 Closed in the default model.

27. MAR06763, EC 2.1.1.6
   dopamine + SAM → 3-methoxytyramine + H+ + SAH  (cytosol)
   Genes: COMT or LRRC51 or TOMT

28. MAR06764, EC 1.4.3.4
   3-methoxytyramine + H2O + O2 → 3-methoxy-4-hydroxyphenylacetaldehyde + H+ + H2O2 + NH3  (cytosol)
   Genes: MAOB or MAOA Closed in the default model.

29. MAR06766, EC 1.2.1.5
   3-methoxy-4-hydroxyphenylacetaldehyde + H2O + NAD+ → 2 H+ + homovanillate + NADH  (cytosol)
   Genes: ALDH3B1 or ALDH3A1 or ALDH3B2 or ALDH1A3
   Evidence: PMID 17379813, 18621017 Closed in the default model.

30. MAR06767, EC 1.2.1.5
   3-methoxy-4-hydroxyphenylacetaldehyde + H2O + NADP+ → 2 H+ + homovanillate + NADPH  (cytosol)
   Genes: ALDH3B1 or ALDH3A1 or ALDH3B2 or ALDH1A3
   Evidence: PMID 1898068 Closed in the default model.

31. MAR06808, EC 1.11.1.7
   dopamine + H2O2 → dopamine-O-quinone + 2 H2O  (cytosol)
   Genes: PRDX6 or EPX or PXDN or PXDNL or LPO
   Evidence: PMID 9164836 Closed in the default model.

32. MAR06811, EC 2.5.1.18
   5-S-glutathionyl-dopamine ⇌ dopamine-O-quinone + GSH  (cytosol)
   Genes: MGST1 or GSTO2 or GSTP1 or MGST2 or GSTT2 or GSTZ1 or GSTT2B or GSTM1 or GSTM5 or GSTM3 or MGST3 or GSTO1 or HPGDS or GSTM4 or GSTA4 or GSTA3 or GSTA5 or GSTK1 or GSTM2 or GSTA1 or GSTA2
   Evidence: PMID 9164836, 10903891

33. MAR06813, EC 1.11.1.7, 1.11.1.8, 1.11.2.2
   dopamine-O-quinone + H2O2 → dopaminochrome + H+ + 2 H2O  (cytosol)
   Genes: MPO or TPO or PRDX6 or EPX or LPO Closed in the default model.

34. MAR06817, EC 1.6.5.5
   dopaminochrome + H+ + NADPH ⇌ leukoaminochrome + NADP+  (cytosol)
   Genes: CRYZ
   Evidence: PMID 9164836

35. MAR06883, EC 2.5.1.18
   5-S-glutathionyl-L-dopa ⇌ GSH + L-dopaquinone  (cytosol)
   Genes: MGST1 or GSTO2 or GSTP1 or MGST2 or GSTT2 or GSTZ1 or GSTT2B or GSTM1 or GSTM5 or GSTM3 or MGST3 or GSTO1 or HPGDS or GSTM4 or GSTA4 or GSTA3 or GSTA5 or GSTK1 or GSTM2 or GSTA1 or GSTA2
   Evidence: PMID 10903891, 10903891, 10903891, 10903891

36. MAR06876
   2-carboxy-2,3-dihydro-5,6-dihydroxyindole + L-dopaquinone → L-dopa + L-dopachrome  (cytosol)
   Evidence: PMID 11744399 Closed in the default model.

37. MAR06888, EC 5.3.3.12
   L-dopachrome → 5,6-dihydroxyindole-2-carboxylate  (cytosol)
   Genes: DCT Closed in the default model.

38. MAR06729, EC 1.14.18.1
   2 H+ + O2 + tyrosine → H2O + L-dopa  (cytosol)
   Genes: TYR

39. MAR06768, EC 2.6.1.1, 2.6.1.5, 2.6.1.57
   AKG + tyrosine → 4-hydroxyphenylpyruvate + glutamate  (cytosol)
   Genes: GOT1 or GOT2 or TAT
   Evidence: PMID 15865, 3207426, 4396841, 7719646, 7999802

40. MAR06772, EC 1.13.11.27
   4-hydroxyphenylpyruvate + O2 → CO2 + homogentisate  (cytosol)
   Genes: HPD
   Evidence: PMID 2014797, 3037254, 4627454

41. MAR06774, EC 1.13.11.5
   homogentisate + O2 → 4-maleylacetoacetate + H+  (cytosol)
   Genes: HGD
   Evidence: PMID 7705358, 9244427

42. MAR06776, EC 5.2.1.2
   4-maleylacetoacetate → fumarylacetoacetate  (cytosol)
   Genes: GSTZ1 Closed in the default model.

43. MAR06778, EC 3.7.1.2
   fumarylacetoacetate + H2O → acetoacetate + fumarate + H+  (cytosol)
   Genes: FAH
   Evidence: PMID 8364576 Closed in the default model.

44. MAR06782, EC 1.1.1.222, 1.1.1.237
   4-hydroxyphenylpyruvate + H+ + NADH → 4-hydroxyphenyllactate + NAD+  (cytosol) Closed in the default model.

45. MAR06783
   4-hydroxyphenyllactate → 4-coumarate + H2O  (cytosol)

46. MAR06784, EC 6.2.1.12
   4-coumarate + ATP + CoA → 4-coumaroyl-CoA + AMP + PPi  (cytosol)

47. MAR06785
   4-coumaroyl-CoA + CoA + H2O + NAD+ → 4-hydroxybenzoyl-CoA + acetyl-CoA + H+ + NADH  (cytosol)

48. MAR06786, EC 3.1.2.23
   4-hydroxybenzoyl-CoA + H2O → 4-hydroxybenzoate + CoA + H+  (cytosol)

49. MAR04222, EC 2.6.1.7
   4-hydroxy-2-quinolinecarboxylic acid + glutamate + H2O ⇌ AKG + kynurenine  (cytosol)
   Genes: AADAT or KYAT3 or KYAT1
   Evidence: PMID 10756023, 10756023

50. MAR04244, EC 2.6.1.7
   3-hydroxy-L-kynurenine + AKG → 4-(2-amino-3-hydroxyphenyl)-2,4-dioxobutanoate + glutamate  (cytosol)
   Genes: AADAT or KYAT3 or KYAT1
   Evidence: PMID 1017797 Closed in the default model.

51. MAR04245
   4-(2-amino-3-hydroxyphenyl)-2,4-dioxobutanoate → H2O + xanthurenate  (cytosol)
   Evidence: PMID 18124509, 6027578 Closed in the default model.

52. MAR04246, EC 2.6.1.7
   3-hydroxy-L-kynurenine + AKG ⇌ glutamate + H2O + xanthurenate  (cytosol)
   Genes: AADAT or KYAT3 or KYAT1
   Evidence: PMID 10559215, 8908429

53. MAR06725, EC 2.6.1.1, 2.6.1.5, 2.6.1.57
   AKG + phenylalanine → glutamate + phenylpyruvate  (cytosol)
   Genes: GOT1 or GOT2 or TAT Closed in the default model.

54. MAR06726, EC 1.13.11.27
   O2 + phenylpyruvate → 2-hydroxyphenylacetate + CO2  (cytosol)
   Genes: HPD

55. MAR04224, EC 3.7.1.3
   H2O + kynurenine → alanine + anthranilate + H+  (cytosol)
   Genes: KYNU
   Evidence: PMID 12850267, 2243296, 2732805, 377059, 501446, 6027578, 6466295 Closed in the default model.

56. MAR06720
   2 H+ + kynurenine + UDP-glucuronate → 3-hydroxykynurenine-O-beta-D-glucoside + UDP  (cytosol)

57. MAR06721, EC 3.5.4.-
   3-hydroxykynurenine-O-beta-D-glucoside + NADH → 4-(2-amino-3-hydroxyphenyl)-4-oxobutanoic acid-O-glucoside + NAD+ + NH3  (cytosol)
   Evidence: PMID 10409626

58. MAR06770, EC 1.4.3.2
   H2O + O2 + tyrosine → 4-hydroxyphenylpyruvate + H+ + H2O2 + NH3  (cytosol)
   Genes: IL4I1
   Evidence: PMID 15865, 3207426, 4396841, 7719646, 7999802 Closed in the default model.

59. MAR06787, EC 4.1.1.28
   H+ + tyrosine → CO2 + tyramine  (cytosol)
   Genes: DDC

60. MAR06789, EC 1.4.3.4, 1.4.3.21
   H2O + O2 + tyramine → 4-hydroxyphenylacetaldehyde + H+ + H2O2 + NH3  (cytosol)
   Genes: AOC1 or MAOB or AOC3 or AOC2 or MAOA

61. MAR06790, EC 1.2.1.5
   4-hydroxyphenylacetaldehyde + H2O + NAD+ → 4-hydroxyphenylacetate + 2 H+ + NADH  (cytosol)
   Genes: ALDH3B1 or ALDH3A1 or ALDH3B2 or ALDH1A3

62. MAR06791, EC 1.2.1.5
   4-hydroxyphenylacetaldehyde + H2O + NADP+ → 4-hydroxyphenylacetate + 2 H+ + NADPH  (cytosol)
   Genes: ALDH3B1 or ALDH3A1 or ALDH3B2 or ALDH1A3 Closed in the default model.

63. MAR06874, EC 1.14.18.1
   O2 + tyrosine → H2O + L-dopaquinone  (cytosol)
   Genes: TYR Closed in the default model.

64. MAR04214, EC 1.13.11.11, 1.13.11.52
   O2 + tryptophan → L-formylkynurenine  (cytosol)
   Genes: IDO1 or TDO2 or IDO2
   Evidence: PMID 10564724, 446865, 7514170

65. MAR04216, EC 3.5.1.49, 3.5.1.9
   H2O + L-formylkynurenine → formate + H+ + kynurenine  (cytosol)
   Genes: AFMID

66. MAR04218, EC 3.7.1.3
   H2O + L-formylkynurenine → alanine + formylanthranilate + H+  (cytosol)
   Genes: KYNU
   Evidence: PMID 11354681, 162555, 17334708, 1772066

67. MAR04219, EC 3.5.1.9
   formylanthranilate + H2O → anthranilate + formate + H+  (cytosol)
   Genes: AFMID
   Evidence: PMID 4140137, 4190298

68. MAR04220, EC 1.14.13.9
   3-hydroxy-L-kynurenine + H2O + NADP+ → H+ + kynurenine + NADPH + O2  (cytosol)
   Genes: KMO Closed in the default model.

69. MAR04225, EC 3.7.1.3
   3-hydroxy-L-kynurenine + H2O → 3-hydroxyanthranilate + alanine  (cytosol)
   Genes: KYNU

70. MAR04231, EC 4.1.1.45
   2-amino-3-carboxymuconate semialdehyde + H+ → 2-aminomuconate semialdehyde + CO2  (cytosol)
   Genes: ACMSD
   Evidence: PMID 12140278

71. MAR04232
   2-aminomuconate semialdehyde ⇌ H+ + H2O + picolinic acid  (cytosol)
   Evidence: PMID 9291104

72. MAR04233, EC 1.2.1.32
   2-aminomuconate semialdehyde + H2O + NAD+ → 2-aminomuconate + 2 H+ + NADH  (cytosol) Closed in the default model.

73. MAR04235, EC 1.5.1.-
   2-aminomuconate + H2O + NADPH → 2-oxoadipate + NADP+ + NH3  (cytosol) Closed in the default model.

74. MAR04242, EC 1.3.8.6
   glutaryl-CoA + H+ + ubiquinone → CO2 + crotonyl-CoA + ubiquinol  (mitochondria)
   Genes: GCDH
   Evidence: PMID 3081514 Closed in the default model.

75. MAR04243, EC 1.3.8.6
   FAD + glutaryl-CoA + H+ → CO2 + crotonyl-CoA + FADH2  (mitochondria)
   Genes: GCDH Closed in the default model.

76. MAR06707, EC 4.1.1.28
   H+ + tryptophan → CO2 + tryptamine  (cytosol)
   Genes: DDC

77. MAR06713, EC 1.4.3.4, 1.4.3.22
   H2O + O2 + tryptamine → H+ + H2O2 + indole-3-acetaldehyde + NH3  (cytosol)
   Genes: AOC1 or MAOB or MAOA

78. MAR06714, EC 1.2.1.3
   H2O + indole-3-acetaldehyde + NAD+ → 2 H+ + indoleacetate + NADH  (cytosol)
   Genes: ALDH3A2 or ALDH2 or ALDH1B1 or ALDH9A1 or ALDH7A1

79. MAR06716, EC 1.13.11.52
   5-hydroxy-L-tryptophan + O2 → 5-hydroxy-N-formylkynurenine  (cytosol)
   Genes: IDO1 or IDO2

80. MAR06717, EC 3.5.1.9
   5-hydroxy-N-formylkynurenine + H2O → 5-hydroxykynurenine + formate + H+  (cytosol)
   Genes: AFMID

81. MAR06718, EC 4.1.1.28
   5-hydroxykynurenine + H+ → 5-hydroxykynurenamine + CO2  (cytosol)
   Genes: DDC

82. MAR06719, EC 1.4.3.4
   5-hydroxykynurenamine + O2 → 4,6-dihydroxyquinoline + H+ + H2O2 + NH3  (cytosol)
   Genes: MAOB or MAOA

83. MAR06736, EC 2.1.1.6
   salsolinol + SAM → H+ + N-methylsalsolinol + SAH  (cytosol)
   Genes: COMT or LRRC51 or TOMT
   Evidence: PMID 10556560, 8891913, 10556560, 8891913, 10556560, 8891913, 10556560, 8891913 Closed in the default model.

84. MAR06740, EC 4.1.1.28
   salsolinol-1-carboxylate → 1,2-dehydrosalsolinol + CO2 + 2 H+  (cytosol)
   Genes: DDC
   Evidence: PMID 10556560, 8891913, 10556560, 8891913, 10556560, 8891913, 10556560, 8891913

85. MAR06807
   6,7-dihydroxy-1,2,3,4-tetrahydroisoquinoline + H2O → dopamine + formaldehyde  (cytosol)
   Evidence: PMID 8891913 Closed in the default model.

86. MAR06849, EC 1.97.1.10
   3,5-diiodo-L-thyronine + NADPH ⇌ 3-monoiodo-L-thyronine + iodide + NADP+  (endoplasmic reticulum)
   Genes: DIO2 or DIO1

87. MAR06841, EC 1.97.1.10
   3,5-diiodo-L-thyronine + iodide + NADP+ ⇌ NADPH + triiodothyronine  (endoplasmic reticulum)
   Genes: DIO2 or DIO1

88. MAR06875
   2-carboxy-2,3-dihydro-5,6-dihydroxyindole + H+ → L-dopaquinone  (cytosol)
   Evidence: PMID 11744399 Closed in the default model.

89. MAR06877
   5-S-cysteinyldopa → cysteine + L-dopaquinone  (cytosol)
   Evidence: PMID 8931873, 8819121, 8819121, 8931873, 8819121, 8931873 Closed in the default model.

90. MAR07628, EC 1.11.1.7
   O2 + phenylalanine → 2-phenylacetamide + CO2 + H2O  (cytosol)
   Genes: PRDX6 or EPX or PXDN or PXDNL or LPO

91. MAR07756, EC 3.5.1.4
   2-phenylacetamide + H2O → H+ + NH3 + phenylacetate  (cytosol)
   Genes: FAAH2

92. MAR08794
   ATP + CoA + phenylacetate → AMP + phenylacetyl-CoA + PPi  (cytosol)

93. MAR08795
   glutamine + phenylacetyl-CoA → CoA + phenylacetylglutamine  (cytosol)

94. MAR08796, EC 2.3.1.13
   glycine + phenylacetyl-CoA → CoA + H+ + phenylacetylglycine  (cytosol)
   Genes: GLYAT Closed in the default model.

95. MAR08539, EC 1.14.16.1
   O2 + phenylalanine + tetrahydrobiopterin → 4alpha-hydroxytetrahydrobiopterin + tyrosine  (cytosol)
   Genes: PAH Closed in the default model.

96. MAR06826, EC 1.97.1.10, 1.97.1.11
   3,3-diiodo-L-thyronine + iodide + NADP+ → NADPH + triiodothyronine  (cytosol)
   Genes: DIO3 or DIO2 or DIO1 Closed in the default model.

97. MAR06854, EC 1.97.1.10
   iodide + NADP+ + triiodothyronine ⇌ NADPH + thyroxine  (cytosol)
   Genes: DIO2 or DIO1

98. MAR06829, EC 2.8.2.-
   3,3-diiodo-L-thyronine + PAPS → 3,3-diiodo-L-thyronine-4-O-sulfate + H+ + PAP  (cytosol)
   Genes: NDST1 or UST or CHST10 or CHST8 or SULT4A1 or CHST5 or HS6ST1 or NDST4 or CHST4 or CHST7 or HS2ST1 or CHST9 or GAL3ST2 or NDST3 or NDST2 or HS6ST2 or SULT1B1 or CHST2 or GAL3ST3 or CHST6 or HS6ST3 or GAL3ST4 or SULT1C4 or SULT1C2
   Evidence: PMID 10199779, 9463486, 8767510, 11397879, 12039030

99. MAR06831, EC 3.1.6.2
   3,3-diiodo-L-thyronine-4-O-sulfate + H2O → 3,3-diiodo-L-thyronine + H+ + sulfate  (cytosol)
   Genes: STS
   Evidence: PMID 8767510, 2765556, 7263841, 11861502, 3988241

100. MAR06834, EC 1.97.1.10
   3,3-diiodo-L-thyronine + iodide + NADP+ → NADPH + reverse triiodthyronine  (cytosol)
   Genes: DIO2 or DIO1 Closed in the default model.

101. MAR06838, EC 2.8.2.-
   PAPS + reverse triiodthyronine → 3,5,3-triiodothyronine-4-sulfate + H+ + PAP  (cytosol)
   Genes: SULT1B1 or SULT1C2
   Evidence: PMID 10199779, 9463486, 8767510, 11397879, 12039030

102. MAR06839, EC 3.1.6.2
   3,5,3-triiodothyronine-4-sulfate + H2O → H+ + reverse triiodthyronine + sulfate  (cytosol)
   Genes: STS
   Evidence: PMID 3988241, 8767510, 2765556, 7263841, 11861502

103. MAR06844, EC 2.8.2.-
   3,5-diiodo-L-thyronine + PAPS → 3,5-diiodo-L-thyronine-4-O-sulfate + H+ + PAP  (cytosol)
   Genes: SULT1B1 or SULT1C2
   Evidence: PMID 10199779, 9463486, 8767510, 11397879, 12039030

104. MAR06845, EC 3.1.6.2
   3,5-diiodo-L-thyronine-4-O-sulfate + H2O → 3,5-diiodo-L-thyronine + H+ + sulfate  (cytosol)
   Genes: STS
   Evidence: PMID 3988241, 8767510, 2765556, 7263841, 11861502

105. MAR06850, EC 2.8.2.-
   3-monoiodo-L-thyronine + PAPS → 3-monoiodo-L-thyronine-4-O-sulfate + H+ + PAP  (cytosol)
   Genes: SULT1B1 or SULT1C2
   Evidence: PMID 10199779, 9463486, 8767510, 11397879, 12039030

106. MAR06851, EC 3.1.6.2
   3-monoiodo-L-thyronine-4-O-sulfate + H2O → 3-monoiodo-L-thyronine + H+ + sulfate  (cytosol)
   Genes: STS
   Evidence: PMID 3988241, 8767510, 2765556, 7263841, 11861502

Subsystem: Phenylalanine, tyrosine and tryptophan biosynthesis